L-cysteine degradation II in an organism or community that the file does not name
Subsystem of GCA_900106755.1 (dienerlab/2026_strain_course), a genome-scale metabolic model of an organism or community that the file does not name. It holds 7 reactions and 6 genes.

1. L-cystathionine cysteine-lyase (deaminating; 2-oxobutanoate-forming), EC 4.4.1.1, 4.4.1.28
   H2O + Cystathionine => NH3 + 2-Oxobutyrate + L-Cysteine  (cytosol)
   Genes: FNNN01000001_1_74 or FNNN01000002_1_323 or FNNN01000013_1_87 or FNNN01000015_1_126 or FNNN01000024_1_49 or FNNN01000026_1_19

2. L-Cysteine hydrogen-sulfide-lyase (deaminating; pyruvate-forming), EC 4.4.1.1, 4.4.1.28
   H2O + L-Cysteine => Pyruvate + H+ + NH3 + H2S  (cytosol)
   Genes: FNNN01000001_1_74 or FNNN01000002_1_323 or FNNN01000013_1_87 or FNNN01000015_1_126 or FNNN01000024_1_49 or FNNN01000026_1_19

3. L-Cystine L-Cysteine-lyase (deaminating), EC 4.4.1.1, 4.4.1.28
   H2O + L-Cystine <=> Pyruvate + NH3 + Thiocysteine  (cytosol)
   Genes: FNNN01000001_1_74 or FNNN01000002_1_323 or FNNN01000013_1_87 or FNNN01000015_1_126 or FNNN01000024_1_49 or FNNN01000026_1_19

4. Selenomethionine methanethiol-lyase (deaminating), EC 4.4.1.1, 4.4.1.28
   H2O + Selenomethionine <=> NH3 + 2-Oxobutyrate + Methaneselenol  (cytosol)
   Genes: FNNN01000001_1_74 or FNNN01000002_1_323 or FNNN01000013_1_87 or FNNN01000015_1_126 or FNNN01000024_1_49 or FNNN01000026_1_19

5. Selenocystathionine Lysteine-lyase (deaminating), EC 4.4.1.1, 4.4.1.28
   H2O + Selenocystathionine <=> NH3 + 2-Oxobutyrate + Selenocysteine  (cytosol)
   Genes: FNNN01000001_1_74 or FNNN01000002_1_323 or FNNN01000013_1_87 or FNNN01000015_1_126 or FNNN01000024_1_49 or FNNN01000026_1_19

6. 2-Aminobut-2-enoate aminohydrolase (spontaneous), EC 4.4.1.1, 4.4.1.28
   H2O + 2-Aminobut-2-enoate => NH3 + 2-Oxobutyrate  (cytosol)
   Genes: FNNN01000001_1_74 or FNNN01000002_1_323 or FNNN01000013_1_87 or FNNN01000015_1_126 or FNNN01000024_1_49 or FNNN01000026_1_19

7. 2-iminopropanoate deaminase, EC 3.5.99.10
   H2O + 2-iminiopropanoate => Pyruvate + NH3  (cytosol)

Genes: FNNN01000001_1_74, FNNN01000002_1_323, FNNN01000013_1_87, FNNN01000015_1_126, FNNN01000024_1_49, FNNN01000026_1_19